One subsystem of Lactobacillus sakei strain RI-499 (Tjmoutinho/Lactobacillus), a genome-scale metabolic model of Latilactobacillus sakei: 17 reactions and 4 genes.
The model file names no subsystems; reactions are grouped by the subsystem or pathway that their identifiers have in BiGG, VMH, KEGG or MetaCyc, so a group may be only a fragment of its pathway.

1. Coproporphyrinogen:oxygen oxidoreductase(decarboxylating), EC 1.3.3.3
   O2 + 2 H+ + CoproporphyrinogenIII <-> 2 H2O + 2 CO2 + ProtoporphyrinogenIX  (cytosol)
   Genes: 1599__SBML_DOT@SBML_DOT__peg_._1575

2. cobyrinate:L-glutamine amido-ligase (ADP-forming), EC 6.3.5.11
   2 H2O + 2 ATP + 2 L-Glutamine + Cobyrinate <-> 2 ADP + 2 Phosphate + 2 L-Glutamate + 2 H+ + Cob(II)yrinate diamide  (cytosol)
   Genes: 1599__SBML_DOT@SBML_DOT__peg_._1684

3. L-Glutamate:tRNA(Glu) ligase (AMP-forming), EC 6.1.1.17, 6.1.1.24
   ATP + L-Glutamate + tRNA-Glu -> PPi + AMP + H+ + L-Glutamyl-tRNA-Glu  (cytosol)
   Genes: 1599__SBML_DOT@SBML_DOT__peg_._565

4. ATP:cobinamide Cobeta-adenosyltransferase, EC 2.5.1.17
   ATP + H+ + Cobinamide -> Triphosphate + Adenosyl cobinamide  (cytosol)

5. Adenosyl cobinamide kinase, EC 2.7.1.156
   ATP + Adenosyl cobinamide <-> ADP + H+ + Adenosyl cobinamide phosphate  (cytosol)
   Genes: 1599__SBML_DOT@SBML_DOT__peg_._962

6. rxn04413, EC 2.7.1.156
   GTP + Adenosyl cobinamide <-> GDP + H+ + Adenosyl cobinamide phosphate  (cytosol)
   Genes: 1599__SBML_DOT@SBML_DOT__peg_._962

7. Adenosyl cobinamide phosphate guanyltransferase, EC 2.7.7.62
   GTP + Adenosyl cobinamide phosphate -> PPi + H+ + Adenosylcobinamide-GDP  (cytosol)

8. Adenosylcobalamin 5'-phosphate synthase, EC 2.7.8.26
   alpha-Ribazole + Adenosylcobinamide-GDP -> H+ + GMP + Calomide  (cytosol)

9. Uroporphyrinogen-III carboxy-lyase, EC 4.1.1.37
   4 CO2 + CoproporphyrinogenIII -> 4 H+ + UroporphyrinogenIII  (cytosol)

10. S-Adenosyl-L-methionine:uroporphyrin-III C-methyltransferase, EC 2.1.1.107
   2 S-Adenosyl-L-methionine + UroporphyrinogenIII -> 2 S-Adenosyl-homocysteine + H+ + Precorrin 2  (cytosol)

11. S-Adenosyl-L-methionine:uroporphyrin-III C-methyltransferase, EC 1.3.1.76
   NAD + Precorrin 2 -> NADH + 2 H+ + Sirohydrochlorin  (cytosol)

12. S-Adenosyl-L-methionine:uroporphyrin-III C-methyltransferase, EC 4.99.1.4
   Sirohydrochlorin + Fe2+ -> 2 H+ + Siroheme  (cytosol)

13. Nicotinate-nucleotide:dimethylbenzimidazole phospho-D-ribosyltransferase, EC 2.4.2.21
   Nicotinate ribonucleotide + Dimethylbenzimidazole -> H+ + Niacin + alpha-Ribazole 5'-phosphate  (cytosol)

14. alpha-ribazole 5-phosphate phosphatase, EC 3.1.3.73
   H2O + alpha-Ribazole 5'-phosphate -> Phosphate + alpha-Ribazole  (cytosol)

15. Fe(II):oxygen oxidoreductase, EC 1.16.3.1
   2 H2O + 4 fe3 -> O2 + 4 H+ + 4 Fe2+  (cytosol)

16. protoheme ferro-lyase (protoporphyrin-forming), EC 4.99.1.1
   Heme + 2 H+ -> Protoporphyrin + Fe2+  (cytosol)

17. Protoporphyrinogen-IX:oxygen oxidoreductase, EC 1.3.3.4
   6 H2O + 2 Protoporphyrin -> 3 O2 + 2 ProtoporphyrinogenIX  (cytosol)

Genes: 1599__SBML_DOT@SBML_DOT__peg_._565, 1599__SBML_DOT@SBML_DOT__peg_._962, 1599__SBML_DOT@SBML_DOT__peg_._1575, 1599__SBML_DOT@SBML_DOT__peg_._1684

Subsystem: Porphyrin and chlorophyll metabolism